BU (cumbof/muODE): heparan sulfate degradation
Organism: an organism or community that the file does not name
4 reactions and 5 genes.

- H2O + N-Sulfo-D-glucosamine -> Sulfate + GLUM in the cytosol. N-Sulfo-D-glucosamine sulfohydrolase (EC 3.10.1.1), encoded by CP102263_1_316 or CP102263_1_327 or CP102263_1_685 or CP102263_1_688. KEGG R01963; MetaNetX MNXR107251.
- H2O + 3-D-Glucuronosyl-N2,6-disulfo-beta-D-glucosamine -> Glucuronate + N2,6-Disulfo-D-glucosamine in the cytosol. 3-D-Glucuronosyl-N2,6-disulfo-beta-D-glucosamine glucuronohydrolase (EC 3.2.1.56), encoded by CP102263_1_1108. KEGG R04512, R06143; MetaNetX MNXR108938.
- H2O + N-Sulfo-D-glucosamine -> Sulfate + beta-D-Glucosamine in the cytosol. N-Sulfo-D-glucosamine sulfohydrolase (EC 3.10.1.1), encoded by CP102263_1_316 or CP102263_1_327 or CP102263_1_685 or CP102263_1_688.
- H2O + 3-D-Glucuronosyl-N2,6-disulfo-beta-D-glucosamine -> N2,6-Disulfo-D-glucosamine + beta-D-Glucuronic acid in the cytosol. 3-D-Glucuronosyl-N2,6-disulfo-beta-D-glucosamine glucuronohydrolase (EC 3.2.1.56), encoded by CP102263_1_1108.